Pyruvate metabolism in Staphylococcus epidermidis NIHLM061
Subsystem of AGORA2 Staphylococcus epidermidis NIHLM061, a genome-scale metabolic model of Staphylococcus epidermidis NIHLM061, version 2.01. It holds 22 reactions and 26 genes.

1. aldehyde dehydrogenase (aminoacetaldehyde, nad[c]) (AACGLYDH), EC 1.2.1.3
   Aminoacetaldehyde + H2O + NAD+ <=> Glycine + 2 H+ + NADH  (cytosol)
   Genes: HMPREF9990_RS11080 or HMPREF9990_RS11625

2. acetoin dehydrogenase (ACTD), EC 1.1.1.5
   (R)-Acetoin + NAD+ => Diacetyl + H+ + NADH  (cytosol)
   Genes: HMPREF9990_RS01720

3. 2-Oxogluterate synthase (AKGS), EC 1.2.4.2, 1.8.1.4, 2.3.1.61
   CO2 + NADH + Succinyl-CoA => 2-Oxoglutarate + CoA + NAD+  (cytosol)
   Genes: HMPREF9990_RS08395 or HMPREF9990_RS08390

4. alcohol dehydrogenase (glycerol) (ALCD19), EC 1.1.1.1
   D-Glyceraldehyde + H+ + NADH <=> Glycerol + NAD+  (cytosol)
   Genes: HMPREF9990_RS05435 or HMPREF9990_RS04820

5. Dihydroxyacetone phosphotransferase (DHAPT), EC 2.7.1.121
   glycerone + Phosphoenolpyruvate => Dihydroxyacetone phosphate + Pyruvate  (cytosol)
   Genes: HMPREF9990_RS01365 or HMPREF9990_RS01365 or HMPREF9990_RS01360 or HMPREF9990_RS01355

6. D-Lactate Dehydrogenase (LDH_D), EC 1.1.1.28
   D-lactate + NAD+ <=> H+ + NADH + Pyruvate  (cytosol)
   Genes: HMPREF9990_RS02285 or HMPREF9990_RS02510

7. pyruvate formate lyase (PFL), EC 2.3.1.54
   CoA + Pyruvate => Acetyl-CoA + Formate  (cytosol)
   Genes: HMPREF9990_RS01255 or HMPREF9990_RS01260

8. acetaldehyde dehydrogenase (acetylating) (ACALD), EC 1.2.1.10
   Acetaldehyde + CoA + NAD+ <=> Acetyl-CoA + H+ + NADH  (cytosol)
   Genes: HMPREF9990_RS05435

9. Acetyl-CoA:carbon-dioxide ligase (ADP-forming) (ACCOACL), EC 6.4.1.2
   Acetyl-CoA + Carboxybiotin-carboxyl-carrier protein => Holocarboxylase (biotin covalent bound to Lys residue of apoC) + Malonyl-CoA  (cytosol)
   Genes: HMPREF9990_RS09710 and HMPREF9990_RS09715

10. phosphotransacetylase (PTAr), EC 2.3.1.8
   Acetyl-CoA + phosphate <=> Acetyl phosphate + CoA  (cytosol)
   Genes: HMPREF9990_RS04720

11. acetate kinase (ACKr), EC 2.7.2.1
   Acetate + ATP <=> Acetyl phosphate + ADP  (cytosol)
   Genes: HMPREF9990_RS09765

12. acylphosphatase (2) (ACYP_2), EC 3.6.1.7
   Acetyl phosphate + H2O => Acetate + H+ + phosphate  (cytosol)
   Genes: HMPREF9990_RS08335

13. pyruvate oxidase (POX), EC 1.2.2.2
   H2O + Pyruvate + Ubiquinone-8 => Acetate + CO2 + Ubiquinol-8  (cytosol)
   Genes: HMPREF9990_RS02375 or HMPREF9990_RS02375

14. pyruvate decarboxylase (PYRDC), EC 4.1.1.1
   H+ + Pyruvate => Acetaldehyde + CO2  (cytosol)
   Genes: HMPREF9990_RS01785

15. Hydroxyacylglutathione Hydrolase (GLYOX), EC 3.1.2.6
   H2O + (R)-S-lactoylglutathionate(1-) => Reduced glutathione + H+ + D-lactate  (cytosol)
   Genes: HMPREF9990_RS09010

16. D-Lactate dehydrogenase irreversible (D_LACD), EC 1.1.2.4, 1.1.2.5
   2 Ferricytochrome c + D-lactate => 2 Ferrocytochrome C + 2 H+ + Pyruvate  (cytosol)
   Genes: HMPREF9990_RS02510 or HMPREF9990_RS02285

17. D-lactate dehydrogenase (LDH_D2), EC 1.1.2.4
   D-lactate + Ubiquinone-8 => Pyruvate + Ubiquinol-8  (cytosol)
   Genes: HMPREF9990_RS02510 or HMPREF9990_RS02285

18. Lactaldehyde Dehydrogenase (LCADi), EC 1.2.1.22
   H2O + (S)-lactaldehyde + NAD+ => 2 H+ + L-lactate + NADH  (cytosol)
   Genes: HMPREF9990_RS02520 or HMPREF9990_RS02540

19. L-Lactate dehydrogenase, irreversible (L_LACD)
   2 Ferricytochrome c + L-lactate => 2 Ferrocytochrome C + 2 H+ + Pyruvate  (cytosol)
   Genes: HMPREF9990_RS02185

20. L-Lactate dehydrogenase (ubiquinone) (L_LACD2), EC 1.1.2.3
   L-lactate + Ubiquinone-8 => Pyruvate + Ubiquinol-8  (cytosol)
   Genes: HMPREF9990_RS02185

21. L-Lactate dehydrogenase (menaquinone) (L_LACD3), EC 1.1.2.3
   L-lactate + Menaquinone 8 => Menaquinol 8 + Pyruvate  (cytosol)
   Genes: HMPREF9990_RS02185

22. Malic Enzyme (NADP) (ME2), EC 1.1.1.40
   L-malate + NADP+ => CO2 + NADPH + Pyruvate  (cytosol)
   Genes: HMPREF9990_RS09720